A KEGG organism pathway
Organism: Bradyrhizobium genosp. A (Prokaryotes > Bacteria > Alphaproteobacteria > Bradyrhizobium)
Derived from the reference map by orthology, which does not show that the pathway is active here.
Only part of this genome's gene assignments is listed here. (part 2 of 2)

## Further reactions
- Propanoyl-CoA + Acetyl-CoA <=> 2-Methylacetoacetyl-CoA. Propanoyl-CoA + Acetyl-CoA <=> CoA + 2-Methylacetoacetyl-CoA (R00927, EC 2.3.1.16). Catalysed by acetyl-CoA acyltransferase: ACP2YP_05395.
- cis-beta-D-Glucosyl-2-hydroxycinnamate <=> cis-2-Hydroxycinnamate. cis-beta-D-Glucosyl-2-hydroxycinnamate + H2O <=> cis-2-Hydroxycinnamate + D-Glucose (R04998, EC 3.2.1.21). Catalysed by beta-glucosidase: ACP2YP_05075.
- Malonyl-CoA <=> Dodecanoyl-[acyl-carrier protein]. Malonyl-CoA + Acetyl-CoA <=> Dodecanoyl-[acyl-carrier protein] (R11671). Catalysed by 3-oxoacyl-[acyl-carrier protein] reductase: ACP2YP_02470, fabG (ACP2YP_17920); enoyl-[acyl-carrier protein] reductase I: fabI (ACP2YP_00255), fabI (ACP2YP_10795), fabI (ACP2YP_23705).
- L-Aspartate <=> Oxaloacetate. L-Aspartate + 2-Oxoglutarate <=> Oxaloacetate + L-Glutamate (R00355, EC 2.6.1.1). Catalysed by aspartate aminotransferase: ACP2YP_31580, ACP2YP_32565, ACP2YP_33530, ACP2YP_33645, ACP2YP_33770.
- Oxaloacetate <=> Phosphoenolpyruvate. ATP + Oxaloacetate <=> ADP + Phosphoenolpyruvate + CO2 (R00341, EC 4.1.1.49). Catalysed by phosphoenolpyruvate carboxykinase (ATP): ACP2YP_03880.
- Phosphoenolpyruvate + Glycerone <=> Pyruvate + Glycerone phosphate (R01012, EC 2.7.1.121). Catalysed by phosphoenolpyruvate---glycerone phosphotransferase subunit DhaK: dhaK (ACP2YP_15470).
- Pyruvate <=> Phosphoenolpyruvate. ATP + Pyruvate <=> ADP + Phosphoenolpyruvate (R00200, EC 2.7.1.40). Catalysed by pyruvate kinase: pyk (ACP2YP_07540).
- Pyruvate <=> Acetyl-CoA. Pyruvate + CoA + NAD+ <=> Acetyl-CoA + CO2 + NADH + H+ (R00209, EC 1.2.1.104). Catalysed by pyruvate dehydrogenase E1 component subunit alpha: pdhA (ACP2YP_21365); dihydrolipoyl dehydrogenase: lpdA; pyruvate dehydrogenase E2 component (dihydrolipoyllysine-residue acetyltransferase): ACP2YP_21345.
- Sinapyl alcohol <=> Syringyl lignin (R03919, EC 1.11.1.21). Catalysed by catalase-peroxidase: katG (ACP2YP_00235).
- L-Tyrosine <=> 3-(4-Hydroxyphenyl)pyruvate. L-Tyrosine + 2-Oxoglutarate <=> 3-(4-Hydroxyphenyl)pyruvate + L-Glutamate (R00734, EC 2.6.1.1, 2.6.1.9). Catalysed by aspartate aminotransferase: ACP2YP_31580, ACP2YP_32565, ACP2YP_33530, ACP2YP_33645, ACP2YP_33770; histidinol-phosphate aminotransferase: hisC.
- Coniferyl alcohol <=> Guaiacyl lignin (R02596, EC 1.11.1.21). Catalysed by catalase-peroxidase: katG.
- 4-Coumaryl alcohol <=> p-Hydroxyphenyl lignin (R04007, EC 1.11.1.21). Catalysed by catalase-peroxidase: katG.
- Dimethylallyl diphosphate <=> tRNA containing 6-isopentenyladenosine. Dimethylallyl diphosphate + tRNA adenine <=> Diphosphate + tRNA containing 6-isopentenyladenosine (R01122, EC 2.5.1.75). Catalysed by tRNA dimethylallyltransferase: miaA (ACP2YP_29960).
- 2-Oxoglutarate <=> Succinyl-CoA. 2-Oxoglutarate + CoA + NAD+ <=> Succinyl-CoA + CO2 + NADH + H+ (R08549, EC 1.2.1.105). Catalysed by dihydrolipoyl dehydrogenase: lpdA; 2-oxoglutarate dehydrogenase E2 component (dihydrolipoamide succinyltransferase): odhB (ACP2YP_02295).
- L-Glutamate <=> 2-Oxoglutarate. 2 L-Glutamate + NADP+ <=> L-Glutamine + 2-Oxoglutarate + NADPH + H+ (R00114, EC 1.4.1.13). Catalysed by glutamate synthase (NADPH) large chain: gltB (ACP2YP_05650).
- L-Glutamate <=> L-Glutamyl 5-phosphate. ATP + L-Glutamate <=> ADP + L-Glutamyl 5-phosphate (R00239, EC 2.7.2.11). Catalysed by glutamate 5-kinase: proB (ACP2YP_02410).
- N-Acetyl-L-glutamate <=> N-Acetyl-L-glutamate 5-phosphate. ATP + N-Acetyl-L-glutamate <=> ADP + N-Acetyl-L-glutamate 5-phosphate (R02649, EC 2.7.2.8). Catalysed by acetylglutamate kinase: argB (ACP2YP_37425).
- L-Glutamate + L-Aspartate 4-semialdehyde <=> 2-Oxoglutarate + L-2,4-Diaminobutanoate (R06977, EC 2.6.1.76). Catalysed by diaminobutyrate-2-oxoglutarate transaminase: ectB (ACP2YP_34295).
- Uroporphyrinogen I <=> Coproporphyrinogen I. Uroporphyrinogen I <=> Coproporphyrinogen I + 4 CO2 (R04972, EC 4.1.1.37). Catalysed by uroporphyrinogen decarboxylase: hemE.
- 3-Phospho-D-glycerate <=> 3-Phosphonooxypyruvate. 3-Phospho-D-glycerate + NAD+ <=> 3-Phosphonooxypyruvate + NADH + H+ (R01513, EC 1.1.1.95). Catalysed by D-3-phosphoglycerate dehydrogenase / 2-oxoglutarate reductase: ACP2YP_14725.
- L-Serine <=> Pyruvate. L-Serine <=> Pyruvate + Ammonia (R00220, EC 4.3.1.19). Catalysed by threonine dehydratase: ACP2YP_21120.
- L-Serine <=> O-Phospho-L-serine. O-Phospho-L-serine + H2O <=> L-Serine + Orthophosphate (R00582, EC 3.1.3.3). Catalysed by phosphoserine phosphatase: serB (ACP2YP_29965).
- L-Cystathionine <=> L-Homocysteine. L-Cystathionine + H2O <=> L-Homocysteine + Ammonia + Pyruvate (R01286, EC 4.4.1.13). Catalysed by cysteine-S-conjugate beta-lyase: metC (ACP2YP_19700), metC (ACP2YP_33415).
- L-Homocysteine <=> L-Methionine. 5-Methyltetrahydrofolate + L-Homocysteine <=> Tetrahydrofolate + L-Methionine (R00946, EC 2.1.1.13). Catalysed by 5-methyltetrahydrofolate--homocysteine methyltransferase: metH (ACP2YP_36090).
- 2-(2'-Methylthio)ethylmalic acid <=> 3-(2'-Methylthio)ethylmalic acid (R08620, EC 4.2.1.170). Catalysed by 3-isopropylmalate/(R)-2-methylmalate dehydratase large subunit: leuC.
- 2-Phospho-D-glycerate <=> Phosphoenolpyruvate. 2-Phospho-D-glycerate <=> Phosphoenolpyruvate + H2O (R00658, EC 4.2.1.11). Catalysed by enolase 1/2/3: eno (ACP2YP_21390).
- 2-Phospho-D-glycerate <=> 3-Phospho-D-glycerate (R01518, EC 5.4.2.11). Catalysed by 2,3-bisphosphoglycerate-dependent phosphoglycerate mutase: ACP2YP_01130.
- Ammonia <=> L-Glutamine. L-Glutamine + H2O <=> L-Glutamate + Ammonia (R00256, EC 3.5.1.2, 6.3.5.5). Catalysed by glutaminase: glsA (ACP2YP_17185); carbamoyl-phosphate synthase large subunit: carB; carbamoyl-phosphate synthase small subunit: carA; phosphoribosylformylglycinamidine synthase subunit PurQ / glutaminase: purQ (ACP2YP_26390).
- L-Proline <=> (S)-1-Pyrroline-5-carboxylate. L-Proline + NAD+ <=> (S)-1-Pyrroline-5-carboxylate + NADH + H+ (R01248, EC 1.5.1.2). Catalysed by pyrroline-5-carboxylate reductase: proC (ACP2YP_06545).
- L-Proline <=> (S)-1-Pyrroline-5-carboxylate. L-Proline + NADP+ <=> (S)-1-Pyrroline-5-carboxylate + NADPH + H+ (R01251, EC 1.5.1.2). Catalysed by pyrroline-5-carboxylate reductase: proC.
- L-Proline <=> (S)-1-Pyrroline-5-carboxylate. L-Proline + Quinone <=> (S)-1-Pyrroline-5-carboxylate + Hydroquinone (R01253, EC 1.5.5.2). Catalysed by RHH-type transcriptional regulator, proline utilization regulon repressor / proline dehydrogenase / delta 1-pyrroline-5-carboxylate dehydrogenase: putA (ACP2YP_08310).
- ATP + Glycerol <=> ADP + sn-Glycerol 3-phosphate (R00847, EC 2.7.1.30). Catalysed by glycerol kinase: glpK (ACP2YP_36125).
- Links D-Glyceraldehyde and D-Glycerate. D-Glyceraldehyde + NAD+ + H2O <=> D-Glycerate + NADH + H+ (R01752, EC 1.2.1.3). Catalysed by aldehyde dehydrogenase (NAD+): ACP2YP_05825.
- CDP-diacylglycerol <=> Phosphatidylcholine. CDP-diacylglycerol + Choline <=> CMP + Phosphatidylcholine (R05794, EC 2.7.8.24). Catalysed by phosphatidylcholine synthase: pcsA (ACP2YP_20385).
- Phosphatidylethanolamine <=> Phosphatidyl-N-methylethanolamine. S-Adenosyl-L-methionine + Phosphatidylethanolamine <=> S-Adenosyl-L-homocysteine + Phosphatidyl-N-methylethanolamine (R02056, EC 2.1.1.17). Catalysed by phosphatidylethanolamine/phosphatidyl-N-methylethanolamine N-methyltransferase: ACP2YP_08015, ACP2YP_21440.
- Phosphatidyl-N-methylethanolamine <=> Phosphatidyl-N-dimethylethanolamine. S-Adenosyl-L-methionine + Phosphatidyl-N-methylethanolamine <=> S-Adenosyl-L-homocysteine + Phosphatidyl-N-dimethylethanolamine (R03424, EC 2.1.1.71). Catalysed by phosphatidylethanolamine/phosphatidyl-N-methylethanolamine N-methyltransferase: ACP2YP_08015, ACP2YP_21440.
- Phosphatidyl-N-dimethylethanolamine <=> Phosphatidylcholine. S-Adenosyl-L-methionine + Phosphatidyl-N-dimethylethanolamine <=> S-Adenosyl-L-homocysteine + Phosphatidylcholine (R01320, EC 2.1.1.71). Catalysed by phosphatidylethanolamine/phosphatidyl-N-methylethanolamine N-methyltransferase: ACP2YP_08015, ACP2YP_21440.
- ADP <=> ATP. ATP + NDP <=> ADP + Nucleoside triphosphate (R00331, EC 2.7.4.6). Catalysed by nucleoside-diphosphate kinase: ndk (ACP2YP_18075).
- L-Ornithine <=> L-Glutamate 5-semialdehyde. L-Ornithine + 2-Oxoglutarate <=> L-Glutamate 5-semialdehyde + L-Glutamate (R00667, EC 2.6.1.13). Catalysed by ornithine--oxo-acid transaminase: rocD (ACP2YP_12710), hpnO (ACP2YP_13450).
- N-Acetyl-L-glutamate 5-semialdehyde <=> N-Acetyl-L-glutamate 5-phosphate. N-Acetyl-L-glutamate 5-semialdehyde + Orthophosphate + NADP+ <=> N-Acetyl-L-glutamate 5-phosphate + NADPH + H+ (R03443, EC 1.2.1.38). Catalysed by N-acetyl-gamma-glutamyl-phosphate reductase: argC (ACP2YP_19155).
- L-Ornithine <=> Putrescine. L-Ornithine <=> Putrescine + CO2 (R00670, EC 4.1.1.17). Catalysed by ornithine decarboxylase: ACP2YP_14745.
- D-Fructose 1,6-bisphosphate <=> Glycerone phosphate + D-Glyceraldehyde 3-phosphate (R01068, EC 4.1.2.13). Catalysed by fructose-bisphosphate aldolase, class II: fba (ACP2YP_10520), fba (ACP2YP_35565).
- D-Glyceraldehyde 3-phosphate <=> Glycerone phosphate (R01015, EC 5.3.1.1). Catalysed by triosephosphate isomerase (TIM): tpiA (ACP2YP_21455).
- D-Glyceraldehyde 3-phosphate <=> 3-Phospho-D-glyceroyl phosphate. D-Glyceraldehyde 3-phosphate + Orthophosphate + NAD+ <=> 3-Phospho-D-glyceroyl phosphate + NADH + H+ (R01061, EC 1.2.1.12). Catalysed by glyceraldehyde 3-phosphate dehydrogenase (phosphorylating): gap (ACP2YP_35555).
- D-Glyceraldehyde 3-phosphate + D-Fructose 6-phosphate <=> D-Erythrose 4-phosphate + D-Xylulose 5-phosphate. D-Fructose 6-phosphate + D-Glyceraldehyde 3-phosphate <=> D-Erythrose 4-phosphate + D-Xylulose 5-phosphate (R01067, EC 2.2.1.1). Catalysed by transketolase: tkt (ACP2YP_10515), tkt (ACP2YP_35550).
- D-Glyceraldehyde 3-phosphate + Sedoheptulose 7-phosphate <=> D-Xylulose 5-phosphate + D-Ribose 5-phosphate. Sedoheptulose 7-phosphate + D-Glyceraldehyde 3-phosphate <=> D-Ribose 5-phosphate + D-Xylulose 5-phosphate (R01641, EC 2.2.1.1). Catalysed by transketolase: tkt.
- D-Ribose 5-phosphate <=> 5-Phospho-alpha-D-ribose 1-diphosphate. ATP + D-Ribose 5-phosphate <=> AMP + 5-Phospho-alpha-D-ribose 1-diphosphate (R01049, EC 2.7.6.1). Catalysed by ribose-phosphate pyrophosphokinase: ACP2YP_06600.
- D-Ribose 5-phosphate <=> D-Ribulose 5-phosphate (R01056, EC 5.3.1.6). Catalysed by ribose 5-phosphate isomerase A: rpiA (ACP2YP_16430).
- D-Fructose 6-phosphate <=> D-Fructose 1,6-bisphosphate. D-Fructose 1,6-bisphosphate + H2O <=> D-Fructose 6-phosphate + Orthophosphate (R00762, EC 3.1.3.11). Catalysed by fructose-1,6-bisphosphatase II / sedoheptulose-1,7-bisphosphatase: glpX (ACP2YP_19185).
- 2-Oxoadipate <=> Glutaryl-CoA. 2-Oxoadipate + CoA + NAD+ <=> Glutaryl-CoA + CO2 + NADH + H+ (R01933, EC 1.2.1.-). Catalysed by dihydrolipoyl dehydrogenase: lpdA; 2-oxoglutarate dehydrogenase E2 component (dihydrolipoamide succinyltransferase): odhB.
- Indole <=> L-Tryptophan. L-Serine + Indole <=> L-Tryptophan + H2O (R00674, EC 4.2.1.20). Catalysed by tryptophan synthase alpha chain: trpA.
- S-Adenosyl-L-methionine <=> S-Adenosylmethioninamine. S-Adenosyl-L-methionine + H+ <=> S-Adenosylmethioninamine + CO2 (R00178, EC 4.1.1.50). Catalysed by S-adenosylmethionine decarboxylase: speD (ACP2YP_33015).
- L-Arginine <=> Urea + L-Ornithine. L-Arginine + H2O <=> L-Ornithine + Urea (R00551, EC 3.5.3.1). Catalysed by arginase: rocF (ACP2YP_28220).
- Urea-1-carboxylate <=> CO2. Urea-1-carboxylate + H2O <=> 2 CO2 + 2 Ammonia (R00005, EC 3.5.1.54). Catalysed by allophanate hydrolase: atzF (ACP2YP_15880), atzF (ACP2YP_38355).
- (S)-Malate <=> Fumarate. (S)-Malate <=> Fumarate + H2O (R01082, EC 4.2.1.2). Catalysed by fumarate hydratase, class I: ACP2YP_26665; fumarate hydratase, class II: fumC (ACP2YP_25070), fumC (ACP2YP_30035).
- D-Glucose 1-phosphate <=> alpha-D-Glucose 6-phosphate (R00959, EC 5.4.2.2). Catalysed by phosphoglucomutase: pgm (ACP2YP_09455).
- beta-D-Glucose 6-phosphate <=> D-Glucono-1,5-lactone 6-phosphate. beta-D-Glucose 6-phosphate + NADP+ <=> D-Glucono-1,5-lactone 6-phosphate + NADPH + H+ (R02736, EC 1.1.1.363, 1.1.1.49). Catalysed by glucose-6-phosphate 1-dehydrogenase: zwf (ACP2YP_31305).
- D-Glucono-1,5-lactone 6-phosphate <=> 6-Phospho-D-gluconate. D-Glucono-1,5-lactone 6-phosphate + H2O <=> 6-Phospho-D-gluconate (R02035, EC 3.1.1.31). Catalysed by 6-phosphogluconolactonase: pgl (ACP2YP_31310); 6-phosphogluconolactonase: ACP2YP_02650.
- 6-Phospho-D-gluconate <=> D-Ribulose 5-phosphate. 6-Phospho-D-gluconate + NADP+ <=> D-Ribulose 5-phosphate + CO2 + NADPH + H+ (R01528, EC 1.1.1.44). Catalysed by 6-phosphogluconate dehydrogenase: gnd (ACP2YP_31300).
- 6-Phospho-D-gluconate <=> D-Ribulose 5-phosphate. 6-Phospho-D-gluconate + NAD+ <=> D-Ribulose 5-phosphate + CO2 + NADH + H+ (R10221, EC 1.1.1.343). Catalysed by 6-phosphogluconate dehydrogenase: gnd.
- beta-D-Glucose 6-phosphate <=> D-Glucono-1,5-lactone 6-phosphate. beta-D-Glucose 6-phosphate + NAD+ <=> D-Glucono-1,5-lactone 6-phosphate + NADH + H+ (R10907, EC 1.1.1.363). Catalysed by glucose-6-phosphate 1-dehydrogenase: zwf.
- D-Glucose 1-phosphate <=> D-Glucose 6-phosphate (R08639, EC 5.4.2.2). Catalysed by phosphoglucomutase: pgm.
- D-Glucose 6-phosphate <=> D-Glucose. ATP + D-Glucose <=> ADP + D-Glucose 6-phosphate (R00299, EC 2.7.1.2). Catalysed by glucokinase: glk (ACP2YP_20230).
- D-Glucono-1,5-lactone <=> D-Gluconic acid. D-Glucono-1,5-lactone + H2O <=> D-Gluconic acid (R01519, EC 3.1.1.17). Catalysed by gluconolactonase: ACP2YP_29640, ACP2YP_30985.
- Starch <=> D-Glucose 1-phosphate. Starch + Orthophosphate <=> Amylose + D-Glucose 1-phosphate (R02111, EC 2.4.1.1). Catalysed by 4-alpha-glucanotransferase: malQ (ACP2YP_31330).
- L-Homoserine <=> O-Succinyl-L-homoserine. Succinyl-CoA + L-Homoserine <=> CoA + O-Succinyl-L-homoserine (R01777, EC 2.3.1.46). Catalysed by homoserine O-acetyltransferase/O-succinyltransferase: ACP2YP_04815, ACP2YP_30880; homoserine O-succinyltransferase/O-acetyltransferase: metA (ACP2YP_02935).
- Succinate <=> Succinyl-CoA. ATP + Succinate + CoA <=> ADP + Orthophosphate + Succinyl-CoA (R00405, EC 6.2.1.5). Catalysed by succinyl-CoA synthetase alpha subunit: sucD (ACP2YP_02285); succinyl-CoA synthetase beta subunit: sucC (ACP2YP_02275).
- Succinate <=> Fumarate. Quinone + Succinate <=> Hydroquinone + Fumarate (R02164, EC 1.3.5.1). Catalysed by succinate dehydrogenase flavoprotein subunit: sdhA (ACP2YP_01975), sdhA (ACP2YP_25045); succinate dehydrogenase membrane anchor subunit: sdhD (ACP2YP_01980), sdhD (ACP2YP_25040).
- L-Threonine <=> 2-Oxobutanoate. L-Threonine <=> 2-Oxobutanoate + Ammonia (R00996, EC 4.3.1.19). Catalysed by threonine dehydratase: ACP2YP_21120.
- Penicillin <=> Penicilloic acid. Penicillin + H2O <=> Penicilloic acid (R06363, EC 3.5.2.6). Catalysed by beta-lactamase class A: bla (ACP2YP_38855).
- Fe-coproporphyrin III <=> Coproporphyrin III. Fe-coproporphyrin III + 2 H+ <=> Coproporphyrin III + Fe2+ (R11329, EC 4.99.1.9). Catalysed by protoporphyrin/coproporphyrin ferrochelatase: hemH.
- Aminofructose 6-phosphate <=> Iminoerythrose 4-phosphate. Aminofructose 6-phosphate + D-Ribose 5-phosphate <=> Iminoerythrose 4-phosphate + Sedoheptulose 7-phosphate (R06590, EC 2.2.1.1). Catalysed by transketolase: tkt.
- IMP <=> 1-(5'-Phosphoribosyl)-5-formamido-4-imidazolecarboxamide. IMP + H2O <=> 1-(5'-Phosphoribosyl)-5-formamido-4-imidazolecarboxamide (R01127, EC 3.5.4.10). Catalysed by phosphoribosylaminoimidazolecarboxamide formyltransferase / IMP cyclohydrolase: purH (ACP2YP_01630).
- Xanthosine 5'-phosphate <=> Xanthine. Xanthosine 5'-phosphate + Diphosphate <=> Xanthine + 5-Phospho-alpha-D-ribose 1-diphosphate (R02142, EC 2.4.2.22). Catalysed by xanthine phosphoribosyltransferase: gpt (ACP2YP_25770).
- Xanthosine 5'-phosphate <=> Xanthosine. Xanthosine 5'-phosphate + H2O <=> Xanthosine + Orthophosphate (R02719, EC 3.1.3.5). Catalysed by 5'/3'-nucleotidase: surE (ACP2YP_21170).
- Sulfate <=> Adenylyl sulfate. ATP + Sulfate <=> Diphosphate + Adenylyl sulfate (R00529, EC 2.7.7.4). Catalysed by bifunctional enzyme CysN/CysC: cysN (ACP2YP_27805), cysN (ACP2YP_34605), cysC (ACP2YP_35795); sulfate adenylyltransferase subunit 2: cysD (ACP2YP_27800), cysD (ACP2YP_34600), cysD (ACP2YP_35790).
- Ethanol <=> Acetaldehyde. Ethanol + NAD+ <=> Acetaldehyde + NADH + H+ (R00754, EC 1.1.1.1). Catalysed by S-(hydroxymethyl)glutathione dehydrogenase / alcohol dehydrogenase: ACP2YP_04240.
- 5-Phosphoribosylamine <=> 5-Phospho-alpha-D-ribose 1-diphosphate. 5-Phosphoribosylamine + Diphosphate + L-Glutamate <=> L-Glutamine + 5-Phospho-alpha-D-ribose 1-diphosphate + H2O (R01072, EC 2.4.2.14). Catalysed by amidophosphoribosyltransferase: purF (ACP2YP_17820).
- Butanoyl-CoA <=> Crotonoyl-CoA. Butanoyl-CoA + FAD <=> FADH2 + Crotonoyl-CoA (R01175, EC 1.3.8.7). Catalysed by acyl-CoA dehydrogenase: ACP2YP_08380, ACP2YP_13170.
- beta-D-Glucose <=> beta-D-Glucose 6-phosphate. ATP + beta-D-Glucose <=> ADP + beta-D-Glucose 6-phosphate (R01600, EC 2.7.1.2). Catalysed by glucokinase: glk.
- Apo-[acyl-carrier protein] <=> Acyl-carrier protein. CoA + Apo-[acyl-carrier protein] <=> Adenosine 3',5'-bisphosphate + Acyl-carrier protein (R01625, EC 2.7.8.7). Catalysed by holo-[acyl-carrier protein] synthase: acpS (ACP2YP_22680).
- alpha-D-Glucose <=> alpha-D-Glucose 6-phosphate. ATP + alpha-D-Glucose <=> ADP + alpha-D-Glucose 6-phosphate (R01786, EC 2.7.1.2). Catalysed by glucokinase: glk.
- N-Acetylornithine <=> N-Acetyl-L-glutamate 5-semialdehyde. N-Acetylornithine + 2-Oxoglutarate <=> N-Acetyl-L-glutamate 5-semialdehyde + L-Glutamate (R02283, EC 2.6.1.11). Catalysed by acetylornithine/N-succinyldiaminopimelate aminotransferase: ACP2YP_20370.
- Prunasin <=> Mandelonitrile. Prunasin + H2O <=> Mandelonitrile + D-Glucose (R02558, EC 3.2.1.21). Catalysed by beta-glucosidase: ACP2YP_05075.
- Prunasin <=> Amygdalin. Prunasin + D-Glucose <=> Amygdalin + H2O (R02985, EC 3.2.1.21). Catalysed by beta-glucosidase: ACP2YP_05075.
- (S)-3-Hydroxybutanoyl-CoA <=> Crotonoyl-CoA. (S)-3-Hydroxybutanoyl-CoA <=> Crotonoyl-CoA + H2O (R03026, EC 4.2.1.17). Catalysed by enoyl-CoA hydratase: ACP2YP_13550.
- (S)-2-Methylbutanoyl-CoA <=> 2-Methylbut-2-enoyl-CoA. (S)-2-Methylbutanoyl-CoA + Acceptor <=> 2-Methylbut-2-enoyl-CoA + Reduced acceptor (R03172, EC 1.3.8.7). Catalysed by acyl-CoA dehydrogenase: ACP2YP_08380, ACP2YP_13170.
- Links (S)-2-Methylbutanoyl-CoA and CoA. (S)-2-Methylbutanoyl-CoA + Enzyme N6-(dihydrolipoyl)lysine <=> CoA + [Dihydrolipoyllysine-residue (2-methylpropanoyl)transferase] S-(2-methylbutanoyl)dihydrolipoyllysine (R03174, EC 2.3.1.168). Catalysed by 2-oxoisovalerate dehydrogenase E2 component (dihydrolipoyl transacylase): ACP2YP_23500.
- 5-Phosphoribosylamine <=> 5'-Phosphoribosylglycinamide. ATP + 5-Phosphoribosylamine + Glycine <=> ADP + Orthophosphate + 5'-Phosphoribosylglycinamide (R04144, EC 6.3.4.13). Catalysed by phosphoribosylamine---glycine ligase: purD (ACP2YP_06355).
- 5'-Phosphoribosylglycinamide <=> 5'-Phosphoribosyl-N-formylglycinamide. 10-Formyltetrahydrofolate + 5'-Phosphoribosylglycinamide <=> Tetrahydrofolate + 5'-Phosphoribosyl-N-formylglycinamide (R04325, EC 2.1.2.2). Catalysed by phosphoribosylglycinamide formyltransferase 1: purN (ACP2YP_18110).
- 5'-Phosphoribosyl-N-formylglycinamide <=> 2-(Formamido)-N1-(5'-phosphoribosyl)acetamidine. ATP + 5'-Phosphoribosyl-N-formylglycinamide + L-Glutamine + H2O <=> ADP + Orthophosphate + 2-(Formamido)-N1-(5'-phosphoribosyl)acetamidine + L-Glutamate (R04463, EC 6.3.5.3). Catalysed by phosphoribosylformylglycinamidine synthase subunit PurS: purS (ACP2YP_26405); phosphoribosylformylglycinamidine synthase subunit PurQ / glutaminase: purQ; phosphoribosylformylglycinamidine synthase subunit PurL: purL (ACP2YP_26380).
- 2-(Formamido)-N1-(5'-phosphoribosyl)acetamidine <=> Aminoimidazole ribotide. ATP + 2-(Formamido)-N1-(5'-phosphoribosyl)acetamidine <=> ADP + Orthophosphate + Aminoimidazole ribotide (R04208, EC 6.3.3.1). Catalysed by phosphoribosylformylglycinamidine cyclo-ligase: purM (ACP2YP_18105).
- 1-(5'-Phosphoribosyl)-5-amino-4-(N-succinocarboxamide)-imidazole <=> 1-(5'-Phosphoribosyl)-5-amino-4-imidazolecarboxamide. 1-(5'-Phosphoribosyl)-5-amino-4-(N-succinocarboxamide)-imidazole <=> Fumarate + 1-(5'-Phosphoribosyl)-5-amino-4-imidazolecarboxamide (R04559, EC 4.3.2.2). Catalysed by adenylosuccinate lyase: purB (ACP2YP_26420).
- 1-(5'-Phosphoribosyl)-5-amino-4-imidazolecarboxamide <=> 1-(5'-Phosphoribosyl)-5-formamido-4-imidazolecarboxamide. 10-Formyltetrahydrofolate + 1-(5'-Phosphoribosyl)-5-amino-4-imidazolecarboxamide <=> Tetrahydrofolate + 1-(5'-Phosphoribosyl)-5-formamido-4-imidazolecarboxamide (R04560, EC 2.1.2.3). Catalysed by phosphoribosylaminoimidazolecarboxamide formyltransferase / IMP cyclohydrolase: purH.
- (2S,3S)-3-Hydroxy-2-methylbutanoyl-CoA <=> 2-Methylbut-2-enoyl-CoA. (2S,3S)-3-Hydroxy-2-methylbutanoyl-CoA <=> 2-Methylbut-2-enoyl-CoA + H2O (R04204, EC 4.2.1.17). Catalysed by enoyl-CoA hydratase: ACP2YP_13550.
- 2-Octaprenyl-3-methyl-5-hydroxy-6-methoxy-1,4-benzoquinone <=> Ubiquinone-8. 2-Octaprenyl-3-methyl-5-hydroxy-6-methoxy-1,4-benzoquinone + S-Adenosyl-L-methionine <=> Ubiquinone-8 + S-Adenosyl-L-homocysteine (R05614, EC 2.1.1.64). Catalysed by 2-polyprenyl-6-hydroxyphenyl methylase / 3-demethylubiquinone-9 3-methyltransferase: ubiG.
- Diplopterol <=> Squalene. Squalene + H2O <=> Diplopterol (R07323, EC 4.2.1.129). Catalysed by squalene-hopene/tetraprenyl-beta-curcumene cyclase: shc (ACP2YP_13395).
- alpha,alpha'-Trehalose 6-phosphate <=> alpha,alpha-Trehalose. alpha,alpha'-Trehalose 6-phosphate + H2O <=> alpha,alpha-Trehalose + Orthophosphate (R02778, EC 3.1.3.12). Catalysed by trehalose 6-phosphate phosphatase: otsB (ACP2YP_02855).
- (S)-3-Methyl-2-oxopentanoic acid + Enzyme N6-(lipoyl)lysine <=> [Dihydrolipoyllysine-residue (2-methylpropanoyl)transferase] S-(2-methylbutanoyl)dihydrolipoyllysine + CO2 (R04225, EC 1.2.4.4). Catalysed by 2-oxoisovalerate dehydrogenase E1 component subunit alpha: pdhA (ACP2YP_23490).
- Enzyme N6-(dihydrolipoyl)lysine + NAD+ <=> Enzyme N6-(lipoyl)lysine + NADH + H+ (R07618, EC 1.8.1.4). Catalysed by dihydrolipoyl dehydrogenase: lpdA.

## Other genes on the map
- ppdK (ACP2YP_10315): pyruvate, phosphate dikinase [K01006; EC 2.7.9.1]
- plsX (ACP2YP_22450): phosphate acyltransferase [K03621; EC 2.3.1.274]

This pathway is Biosynthesis of secondary metabolites - Bradyrhizobium genosp. A.
KEGG pathway bgea01110

## Modules complete in this genome
- Valine/isoleucine biosynthesis, pyruvate => valine / 2-oxobutanoate => isoleucine (M00019)
- Shikimate pathway, phosphoenolpyruvate + erythrose-4P => chorismate (M00022)
- Tryptophan biosynthesis, chorismate => tryptophan (M00023)
- Histidine biosynthesis, PRPP => histidine (M00026)
- Glyoxylate cycle (M00012)
- Pantothenate biosynthesis, valine/L-aspartate => pantothenate (M00119)
- Trehalose biosynthesis, D-glucose-1P => trehalose (M00565)
- Leucine biosynthesis, 2-oxoisovalerate => 2-oxoisocaproate (M00432)
